Stanieria-Cyanosphaera (paromita98/RECONSTRUCTION-OF-GENOME-SCALE-METABOLIC-MODEL): L-arabinose degradation II
Organism: Stanieria cyanosphaera
28 reactions and 3 genes.

- NAD + Glycerol <=> H+ + NADH + D-Glyceraldehyde in the cytosol. Glycerol:NAD+ oxidoreductase (EC 1.1.1.1), encoded by NC_019748_1_3754520_3757081 or NC_019748_1_3991164_3990058 or NC_019748_1_95174_94347.
- NADP + Glycerol <=> H+ + NADPH + D-Glyceraldehyde in the cytosol. Glycerol:NADP+ oxidoreductase (EC 1.1.1.2), encoded by NC_019748_1_3754520_3757081 or NC_019748_1_95174_94347.
- NADP + Xylitol <=> H+ + NADPH + Xylose in the cytosol. Xylitol:NADP+ oxidoreductase (EC 1.1.1.21, 1.1.1.139), encoded by NC_019748_1_95174_94347.
- NAD + L-Lyxitol <=> H+ + NADH + L-Arabinose in the cytosol. L-Arabitol:NAD+ 1-oxidoreductase (EC 1.1.1.21, 1.1.1.139), encoded by NC_019748_1_95174_94347.
- NADP + L-Lyxitol <=> H+ + NADPH + L-Arabinose in the cytosol. L-Arabitol:NADP+ 1-oxidoreductase (EC 1.1.1.21, 1.1.1.139), encoded by NC_019748_1_95174_94347.
- NADP + Sorbitol <=> H+ + D-Glucose + NADPH in the cytosol. D-Glucitol:NADP+ 1-oxidoreductase (EC 1.1.1.21, 1.1.1.139), encoded by NC_019748_1_95174_94347.
- NAD + L-Lyxitol <=> H+ + NADH + L-Lyxulose in the cytosol. L-arabinitol:NAD+ 4-oxidoreductase (L-xylulose-forming) (EC 1.1.1.12), no gene assigned.
- NADP + Xylitol <=> H+ + NADPH + L-Lyxulose in the cytosol. Xylitol:NADP+ 4-oxidoreductase (L-xylulose-forming) (EC 1.1.1.10), no gene assigned.
- NADP + 1,2-Propanediol <=> H+ + NADPH + Lactaldehyde in the cytosol. Propane-1,2-diol:NAD+ 1-oxidoreductase (EC 1.1.1.21, 1.1.1.139), encoded by NC_019748_1_95174_94347.
- NAD + Lactaldehyde <=> H+ + NADH + 2-Oxopropanal in the cytosol. Lactaldehyde:NAD+ 1-oxidoreductase (EC 1.1.1.21, 1.1.1.139), encoded by NC_019748_1_95174_94347.
- NAD + D-Lactaldehyde <=> H+ + NADH + 2-Oxopropanal in the cytosol. (R)-Lactaldehyde:NAD+ oxidoreductase (EC 1.1.1.21, 1.1.1.139), no gene assigned.
- NAD + L-Lactaldehyde <=> H+ + NADH + 2-Oxopropanal in the cytosol. Lactaldehyde:NAD+ 1-oxidoreductase (EC 1.1.1.21, 1.1.1.139), encoded by NC_019748_1_95174_94347.
- NAD + Alditol <=> H+ + NADH + Aldose in the cytosol. Alditol:NAD+ 1-oxidoreductase (EC 1.1.1.21, 1.1.1.139), encoded by NC_019748_1_95174_94347.
- NADP + Alditol <=> H+ + NADPH + Aldose in the cytosol. Alditol:NADP+ 1-oxidoreductase (EC 1.1.1.21, 1.1.1.139), encoded by NC_019748_1_95174_94347.
- H+ + NADH + Galactose <=> NAD + Dulcose in the cytosol. galactitol:NAD+ 1-oxidoreductase (EC 1.1.1.21, 1.1.1.139), encoded by NC_019748_1_95174_94347.
- H+ + NADPH + Galactose <=> NADP + Dulcose in the cytosol. galactitol:NADP+ 1-oxidoreductase (EC 1.1.1.21, 1.1.1.139), encoded by NC_019748_1_95174_94347.
- H+ + NADH + beta D-Galactose <=> NAD + Dulcose in the cytosol. galactitol:NAD+ 1-oxidoreductase (EC 1.1.1.21, 1.1.1.139), encoded by NC_019748_1_95174_94347.
- H+ + NADH + alpha-D-Galactose <=> NAD + Dulcose in the cytosol. galactitol:NAD+ 1-oxidoreductase (EC 1.1.1.21, 1.1.1.139), encoded by NC_019748_1_95174_94347.
- H+ + NADPH + beta D-Galactose <=> NADP + Dulcose in the cytosol. galactitol:NADP+ 1-oxidoreductase (EC 1.1.1.21, 1.1.1.139), encoded by NC_019748_1_95174_94347.
- H+ + NADPH + alpha-D-Galactose <=> NADP + Dulcose in the cytosol. galactitol:NADP+ 1-oxidoreductase (EC 1.1.1.21, 1.1.1.139), encoded by NC_019748_1_95174_94347.
- NADP + Xylitol <=> H+ + NADPH + alpha-D-Xylose in the cytosol. xylitol:NADP+ oxidoreductase (EC 1.1.1.21, 1.1.1.139), encoded by NC_019748_1_95174_94347.
- NADP + Xylitol <=> H+ + NADPH + beta-D-Xylose in the cytosol. xylitol:NADP+ oxidoreductase (EC 1.1.1.21, 1.1.1.139), encoded by NC_019748_1_95174_94347.
- NAD + L-Lyxitol <=> H+ + NADH + beta-L-Arabinose in the cytosol. L-Arabitol:NAD+ 1-oxidoreductase (EC 1.1.1.21, 1.1.1.139), encoded by NC_019748_1_95174_94347.
- NADP + L-Lyxitol <=> H+ + NADPH + beta-L-Arabinose in the cytosol. L-Arabitol:NADP+ 1-oxidoreductase (EC 1.1.1.21, 1.1.1.139), encoded by NC_019748_1_95174_94347.
- NAD + L-Lyxitol <=> H+ + NADH + alpha-L-Arabinose in the cytosol. L-Arabitol:NAD+ 1-oxidoreductase (EC 1.1.1.21, 1.1.1.139), encoded by NC_019748_1_95174_94347.
- NADP + L-Lyxitol <=> H+ + NADPH + alpha-L-Arabinose in the cytosol. L-Arabitol:NADP+ 1-oxidoreductase (EC 1.1.1.21, 1.1.1.139), encoded by NC_019748_1_95174_94347.
- NADP + (2S)-propane-1,2-diol <=> H+ + NADPH + L-Lactaldehyde in the cytosol. Propane-1,2-diol:NAD+ 1-oxidoreductase (EC 1.1.1.21, 1.1.1.139), encoded by NC_019748_1_95174_94347.
- NADP + (R)-1,2-Propanediol <=> H+ + NADPH + D-Lactaldehyde in the cytosol. Propane-1,2-diol:NAD+ 1-oxidoreductase (EC 1.1.1.21, 1.1.1.139), encoded by NC_019748_1_95174_94347.